Nucleotide metabolism - Sulfuricurvum kujiense
KEGG pathway sku01232
Organism: Sulfuricurvum kujiense (Prokaryotes > Bacteria > Campylobacterota > Sulfuricurvum)
Projected from a reference pathway through KEGG orthologs, so not all of it need apply to this organism.
Only part of this genome's gene assignments is listed here.
Class: Pathway map

Deoxyribonucleotide biosynthesis, ADP/GDP/CDP/UDP => dATP/dGTP/dCTP/dUTP (module M00053, complete in this genome)
Step 1: ADP => dADP. dADP + Thioredoxin disulfide + H2O <=> Thioredoxin + ADP (R02017, EC 1.17.4.1). Catalysed by ribonucleoside-diphosphate reductase alpha chain: Sulku_2542; ribonucleoside-diphosphate reductase beta chain: Sulku_2535.
Step 2: dADP <=> dATP. ATP + dADP <=> ADP + dATP (R01137, EC 2.7.4.6). Catalysed by nucleoside-diphosphate kinase: Sulku_2159.
Step 3: New starting compound: GDP => dGDP. dGDP + Thioredoxin disulfide + H2O <=> GDP + Thioredoxin (R02019, EC 1.17.4.1). Catalysed by ribonucleoside-diphosphate reductase alpha chain: Sulku_2542; ribonucleoside-diphosphate reductase beta chain: Sulku_2535.
Step 4: dGDP <=> dGTP. ATP + dGDP <=> ADP + dGTP (R01857, EC 2.7.4.6). Catalysed by nucleoside-diphosphate kinase: Sulku_2159.
Step 5: New starting compound: CDP => dCDP. dCDP + Thioredoxin disulfide + H2O <=> Thioredoxin + CDP (R02024, EC 1.17.4.1). Catalysed by ribonucleoside-diphosphate reductase alpha chain: Sulku_2542; ribonucleoside-diphosphate reductase beta chain: Sulku_2535.
Step 6: dCDP <=> dCTP. ATP + dCDP <=> ADP + dCTP (R02326, EC 2.7.4.6). Catalysed by nucleoside-diphosphate kinase: Sulku_2159.
Step 7: New starting compound: UDP <=> dUDP. dUDP + Thioredoxin disulfide + H2O <=> Thioredoxin + UDP (R02018, EC 1.17.4.1). Catalysed by ribonucleoside-diphosphate reductase alpha chain: Sulku_2542; ribonucleoside-diphosphate reductase beta chain: Sulku_2535.
Step 8: dUDP <=> dUTP. ATP + dUDP <=> ADP + dUTP (R02331, EC 2.7.4.6). Catalysed by nucleoside-diphosphate kinase: Sulku_2159.

Guanine ribonucleotide biosynthesis, IMP => GDP,GTP (module M00050, complete in this genome)
Step 1: IMP => Xanthosine 5'-phosphate. IMP + NAD+ + H2O <=> Xanthosine 5'-phosphate + NADH + H+ (R01130, EC 1.1.1.205). Catalysed by IMP dehydrogenase: Sulku_0789.
Step 2: Xanthosine 5'-phosphate => GMP. ATP + Xanthosine 5'-phosphate + Ammonia <=> AMP + Diphosphate + GMP (R01230, EC 6.3.5.2). Catalysed by GMP synthase (glutamine-hydrolysing): Sulku_0331. Alternatively: ATP + Xanthosine 5'-phosphate + L-Glutamine + H2O <=> AMP + Diphosphate + GMP + L-Glutamate (R01231, EC 6.3.5.2). Catalysed by GMP synthase (glutamine-hydrolysing): Sulku_0331.
Step 3: GMP <=> GDP. ATP + GMP <=> ADP + GDP (R00332, EC 2.7.4.8). Catalysed by guanylate kinase: Sulku_0241.
Step 4: GDP <=> GTP. ATP + GDP <=> ADP + GTP (R00330, EC 2.7.4.6). Catalysed by nucleoside-diphosphate kinase: Sulku_2159.

Pyrimidine ribonucleotide biosynthesis, UMP => UDP/UTP,CDP/CTP (module M00052, complete in this genome)
Step 1: UMP <=> UDP. ATP + UMP <=> ADP + UDP (R00158, EC 2.7.4.22). Catalysed by uridylate kinase: Sulku_1855.
Step 2: UDP <=> UTP. ATP + UDP <=> ADP + UTP (R00156, EC 2.7.4.6). Catalysed by nucleoside-diphosphate kinase: Sulku_2159.
Step 3: UTP => CTP. ATP + UTP + Ammonia <=> ADP + Orthophosphate + CTP (R00571, EC 6.3.4.2). Catalysed by CTP synthase: Sulku_2513. Alternatively: ATP + UTP + L-Glutamine + H2O <=> ADP + Orthophosphate + CTP + L-Glutamate (R00573, EC 6.3.4.2). Catalysed by CTP synthase: Sulku_2513.
Step 4: CTP <=> CDP. ATP + CDP <=> ADP + CTP (R00570, EC 2.7.4.6). Catalysed by nucleoside-diphosphate kinase: Sulku_2159.

Adenine ribonucleotide biosynthesis, IMP => ADP,ATP (module M00049, complete in this genome)
Step 1: IMP => N6-(1,2-Dicarboxyethyl)-AMP. GTP + IMP + L-Aspartate <=> GDP + Orthophosphate + N6-(1,2-Dicarboxyethyl)-AMP (R01135, EC 6.3.4.4). Catalysed by adenylosuccinate synthase: Sulku_2355.
Step 2: N6-(1,2-Dicarboxyethyl)-AMP => AMP. N6-(1,2-Dicarboxyethyl)-AMP <=> Fumarate + AMP (R01083, EC 4.3.2.2). Catalysed by adenylosuccinate lyase: Sulku_2543.
Step 3: AMP <=> ADP. ATP + AMP <=> 2 ADP (R00127, EC 2.7.4.3). Catalysed by adenylate kinase: Sulku_1000, Sulku_1001.
Step 4: ADP <=> ATP. ATP + NDP <=> ADP + Nucleoside triphosphate (R00331, EC 2.7.4.6). Catalysed by nucleoside-diphosphate kinase: Sulku_2159.

Pyrimidine deoxyribonucleotide biosynthesis, UDP => dTTP (module M00938, partly present)
Step 1: UDP <=> dUDP. Reaction R02018 (Sulku_2542, Sulku_2535), as in step 7 of module M00053.
Step 2: dUDP <=> dUTP. Reaction R02331 (Sulku_2159), as in step 8 of module M00053.
Step 3: dUTP => dUMP. Reaction R02100.
Step 4: dUMP => dTMP. 5,10-Methylenetetrahydrofolate + dUMP + NADPH + H+ <=> Tetrahydrofolate + dTMP + NADP+ (R06613, EC 2.1.1.148). Catalysed by thymidylate synthase (FAD): Sulku_0112.
Step 5: dTMP => dTDP. ATP + dTMP <=> ADP + dTDP (R02094, EC 2.7.4.9). Catalysed by dTMP kinase: Sulku_1235.
Step 6: dTDP <=> dTTP. ATP + dTDP <=> ADP + dTTP (R02093, EC 2.7.4.6). Catalysed by nucleoside-diphosphate kinase: Sulku_2159.

Adenine ribonucleotide degradation, AMP => Urate (module M00958, partly present)
Step 1: AMP => IMP. Reaction R00181.
Step 2: IMP => Inosine. IMP + H2O <=> Inosine + Orthophosphate (R01126, EC 3.1.3.5). Catalysed by 5'-nucleotidase: Sulku_1710; 5'/3'-nucleotidase: 5'-nucleotidase (Sulku_0557).
Step 3: From the substrate of step 1: AMP => Adenosine. AMP + H2O <=> Adenosine + Orthophosphate (R00183, EC 3.1.3.5). Catalysed by 5'-nucleotidase: Sulku_1710; 5'/3'-nucleotidase: 5'-nucleotidase.
Step 4: Adenosine => Inosine. Adenosine + H2O <=> Inosine + Ammonia (R01560, EC 3.5.4.4). Catalysed by purine-nucleoside/S-methyl-5'-thioadenosine phosphorylase / adenosine deaminase: Sulku_1914.
Step 5: Inosine <=> Hypoxanthine. Inosine + Orthophosphate <=> Hypoxanthine + alpha-D-Ribose 1-phosphate (R01863, EC 2.4.2.1). Catalysed by purine-nucleoside/S-methyl-5'-thioadenosine phosphorylase / adenosine deaminase: Sulku_1914; purine/pyrimidine-nucleoside phosphorylase: Sulku_0213.
Step 6: Hypoxanthine => Xanthine. Reaction R01768 or R01769.
Step 7: Xanthine => Urate. Reaction R02103 or R02107.

Guanine ribonucleotide degradation, GMP => Urate (module M00959, partly present)
Step 1: GMP => Guanosine. GMP + H2O <=> Guanosine + Orthophosphate (R01227, EC 3.1.3.5). Catalysed by 5'-nucleotidase: Sulku_1710; 5'/3'-nucleotidase: 5'-nucleotidase.
Step 2: Guanosine <=> Guanine. Guanosine + Orthophosphate <=> Guanine + alpha-D-Ribose 1-phosphate (R02147, EC 2.4.2.1). Catalysed by purine-nucleoside/S-methyl-5'-thioadenosine phosphorylase / adenosine deaminase: Sulku_1914; purine/pyrimidine-nucleoside phosphorylase: Sulku_0213.
Step 3: Guanine => Xanthine. Guanine + H2O <=> Xanthine + Ammonia (R01676, EC 3.5.4.3). Catalysed by guanine deaminase: Sulku_2455.
Step 4: Xanthine => Urate. Reaction R02103 or R02107.

Further reactions
* Adenine <=> AMP. AMP + Diphosphate <=> Adenine + 5-Phospho-alpha-D-ribose 1-diphosphate (R00190, EC 2.4.2.7). Catalysed by adenine phosphoribosyltransferase: Sulku_1565.
* dGTP => Deoxyguanosine. dGTP + H2O <=> Deoxyguanosine + Triphosphate (R01856, EC 3.1.5.1). Catalysed by dGTPase: Sulku_0096, Sulku_1207.
* dGMP => Deoxyguanosine. dGMP + H2O <=> Deoxyguanosine + Orthophosphate (R01968, EC 3.1.3.5). Catalysed by 5'-nucleotidase: Sulku_1710; 5'/3'-nucleotidase: 5'-nucleotidase.
* Guanine => GMP. GMP + Diphosphate <=> Guanine + 5-Phospho-alpha-D-ribose 1-diphosphate (R01229, EC 2.4.2.22). Catalysed by xanthine phosphoribosyltransferase: Sulku_2156.
* dGMP <=> dGDP. ATP + dGMP <=> ADP + dGDP (R02090, EC 2.7.4.8). Catalysed by guanylate kinase: Sulku_0241.
* Cytosine => Uracil. Cytosine + H2O <=> Uracil + Ammonia (R00974, EC 3.5.4.1). Catalysed by cytosine/creatinine deaminase: Sulku_1016.
* UMP => Uridine. UMP + H2O <=> Uridine + Orthophosphate (R00963, EC 3.1.3.5). Catalysed by 5'-nucleotidase: Sulku_1710; 5'/3'-nucleotidase: 5'-nucleotidase.
* Uridine <=> Uracil. Uridine + Orthophosphate <=> Uracil + alpha-D-Ribose 1-phosphate (R01876, EC 2.4.2.2). Catalysed by purine/pyrimidine-nucleoside phosphorylase: Sulku_0213.
* CMP => Cytidine. CMP + H2O <=> Cytidine + Orthophosphate (R00511, EC 3.1.3.5). Catalysed by 5'-nucleotidase: Sulku_1710; 5'/3'-nucleotidase: 5'-nucleotidase.
* Cytidine <=> Cytosine. Cytidine + Orthophosphate <=> Cytosine + alpha-D-Ribose 1-phosphate (R02296, EC 2.4.2.2). Catalysed by purine/pyrimidine-nucleoside phosphorylase: Sulku_0213.
* dUMP => dUDP. ATP + dUMP <=> ADP + dUDP (R02098, EC 2.7.4.9). Catalysed by dTMP kinase: Sulku_1235.
* dUMP => Deoxyuridine. dUMP + H2O <=> Deoxyuridine + Orthophosphate (R02102, EC 3.1.3.5). Catalysed by 5'-nucleotidase: Sulku_1710; 5'/3'-nucleotidase: 5'-nucleotidase.
* dCMP => Deoxycytidine. dCMP + H2O <=> Deoxycytidine + Orthophosphate (R01664, EC 3.1.3.5). Catalysed by 5'-nucleotidase: Sulku_1710; 5'/3'-nucleotidase: 5'-nucleotidase.
* dCTP => dUTP. dCTP + H2O <=> dUTP + Ammonia (R02325, EC 3.5.4.13). Catalysed by dCTP deaminase: Sulku_2373.
* dTMP => Thymidine. dTMP + H2O <=> Thymidine + Orthophosphate (R01569, EC 3.1.3.5). Catalysed by 5'-nucleotidase: Sulku_1710; 5'/3'-nucleotidase: 5'-nucleotidase.
* Thymidine <=> Thymine. Thymidine + Orthophosphate <=> Thymine + 2-Deoxy-D-ribose 1-phosphate (R01570, EC 2.4.2.2). Catalysed by purine/pyrimidine-nucleoside phosphorylase: Sulku_0213.
* Adenosine <=> Adenine. Adenosine + Orthophosphate <=> Adenine + alpha-D-Ribose 1-phosphate (R01561, EC 2.4.2.1). Catalysed by purine-nucleoside/S-methyl-5'-thioadenosine phosphorylase / adenosine deaminase: Sulku_1914; purine/pyrimidine-nucleoside phosphorylase: Sulku_0213.
* Xanthine => Xanthosine 5'-phosphate. Xanthosine 5'-phosphate + Diphosphate <=> Xanthine + 5-Phospho-alpha-D-ribose 1-diphosphate (R02142, EC 2.4.2.22). Catalysed by xanthine phosphoribosyltransferase: Sulku_2156.
* Xanthosine 5'-phosphate => Xanthosine. Xanthosine 5'-phosphate + H2O <=> Xanthosine + Orthophosphate (R02719, EC 3.1.3.5). Catalysed by 5'-nucleotidase: Sulku_1710; 5'/3'-nucleotidase: 5'-nucleotidase.
* Xanthosine <=> Xanthine. Xanthosine + Orthophosphate <=> Xanthine + alpha-D-Ribose 1-phosphate (R02297, EC 2.4.2.1). Catalysed by purine/pyrimidine-nucleoside phosphorylase: Sulku_0213.
* ATP => dATP. ATP + Formate <=> dATP + CO2 + H2O (R11634, EC 1.1.98.6). Catalysed by ribonucleoside-triphosphate reductase (formate): Sulku_2606.
* GTP => dGTP. GTP + Formate <=> dGTP + CO2 + H2O (R11633, EC 1.1.98.6). Catalysed by ribonucleoside-triphosphate reductase (formate): Sulku_2606.
* UTP => dUTP. UTP + Formate <=> dUTP + CO2 + H2O (R11635, EC 1.1.98.6). Catalysed by ribonucleoside-triphosphate reductase (formate): Sulku_2606.
* CTP => dCTP. CTP + Formate <=> dCTP + CO2 + H2O (R11636, EC 1.1.98.6). Catalysed by ribonucleoside-triphosphate reductase (formate): Sulku_2606.
* XTP => Xanthosine 5'-phosphate. XTP + H2O <=> Xanthosine 5'-phosphate + Diphosphate (R02720, EC 3.6.1.66). Catalysed by XTP/dITP diphosphohydrolase: Sulku_2359.
* dIDP <=> dITP. ATP + dIDP <=> ADP + dITP (R03530, EC 2.7.4.6). Catalysed by nucleoside-diphosphate kinase: Sulku_2159.
* dITP => 2'-Deoxyinosine 5'-phosphate. dITP + H2O <=> 2'-Deoxyinosine 5'-phosphate + Diphosphate (R03531, EC 3.6.1.66). Catalysed by XTP/dITP diphosphohydrolase: Sulku_2359.
* 2'-Deoxyinosine 5'-phosphate => Deoxyinosine. 2'-Deoxyinosine 5'-phosphate + H2O <=> Deoxyinosine + Orthophosphate (R12958, EC 3.1.3.5). Catalysed by 5'-nucleotidase: Sulku_1710; 5'/3'-nucleotidase: 5'-nucleotidase.
* IDP <=> ITP. ATP + IDP <=> ADP + ITP (R00722, EC 2.7.4.6). Catalysed by nucleoside-diphosphate kinase: Sulku_2159.
* dAMP <=> dADP. ATP + dAMP <=> ADP + dADP (R01547, EC 2.7.4.3). Catalysed by adenylate kinase: Sulku_1000, Sulku_1001.
* dAMP => Deoxyadenosine. dAMP + H2O <=> Deoxyadenosine + Orthophosphate (R02088, EC 3.1.3.5). Catalysed by 5'-nucleotidase: Sulku_1710; 5'/3'-nucleotidase: 5'-nucleotidase.

Modules complete in this genome
* Adenine ribonucleotide biosynthesis, IMP => ADP,ATP (M00049)
* Guanine ribonucleotide biosynthesis, IMP => GDP,GTP (M00050)
* Pyrimidine ribonucleotide biosynthesis, UMP => UDP/UTP,CDP/CTP (M00052)
* Deoxyribonucleotide biosynthesis, ADP/GDP/CDP/UDP => dATP/dGTP/dCTP/dUTP (M00053)
